AGORA2 Acinetobacter haemolyticus CIP 64 3, a genome-scale metabolic model of Acinetobacter haemolyticus CIP 64 3: subsystems with one or two reactions

Biosynthesis of 12-, 14- and 16-membered macrolides
1. 10-deoxymethymycin,reduced ferredoxin:oxygen oxidoreductase (methymycin-forming)
   10-Deoxymethymycin + H+ + NADPH + O2 => H2O + Methymycin + NADP+  (cytosol)
   Genes: WP_005081677.1
2. 10-deoxymethymycin,reduced ferredoxin:oxygen oxidoreductase (neomethymycin-forming)
   10-Deoxymethymycin + H+ + NADPH + O2 => H2O + NADP+ + Neomethymycin  (cytosol)
   Genes: WP_005081677.1

Polycyclic aromatic hydrocarbon degradation
1. Salicylate hydroxylase (EC 1.14.13.1)
   1-Hydroxy-2-naphthoate + 2 H+ + NADH + O2 => 1,2-Naphthalenediol + CO2 + H2O + NAD+  (cytosol)
   Genes: F927_RS06000
2. salicylate,NADH:oxygen oxidoreductase (1-hydroxylating, decarboxylating), EC 1.14.13.1
   H+ + NADH + O2 + Salicylic acid, o-Hydroxybenzoic acid => Catechol + CO2 + H2O + NAD+  (cytosol)
   Genes: F927_RS06000

Xylene degradation
1. 2-Methylbenzaldehyde: NADP+ Oxidoreductase
   2-Methylbenzaldehyde + H2O + NADP+ <=> 2-Methylbenzoic acid + 2 H+ + NADPH  (cytosol)
   Genes: DS737_RS10110
2. 2-Hydroxy-3-carboxy-6-oxo-7-methylocta-2,4-dienoate carboxy-lyase
   2-Hydroxy-3-carboxy-6-oxo-7-methylocta-2,4-dienoate + H+ <=> 2-Hydroxy-6-oxo-7-methylocta-2,4-dienoate + CO2  (cytosol)
   Genes: WP_005083182.1

Cyanoamino acid metabolism
1. 3-cyano-L-alanine carboxy-lyase (3-aminopropiononitrile-forming)
   L-3-Cyanoalanine + 2 H+ <=> 3-Aminopropiononitrile + CO2  (cytosol)
   Genes: WP_005083182.1
2. (Z)-phenylacetaldehyde-oxime hydro-lyase
   (Z)-Phenylacetaldehyde oxime <=> Benzyl cyanide + H2O  (cytosol)
   Genes: WP_005082089.1 or WP_005085788.1 or F927_RS13240 or F927_RS05350

Carbon fixation pathways in prokaryotes
1. 3-Hydroxypropionyl-CoA hydro-lyase
   3-hydroxypropanoyl-CoA(4-) <=> H2O + acryloyl-CoA(4-)  (cytosol)
   Genes: F927_RS03815 or WP_004637942.1 or F927_RS10620 or F927_RS13200 or F927_RS12110 or F927_RS09220
2. 3-Hydroxypropionyl-CoA Synthatase
   3-hydroxypropanoyl-CoA(4-) + ADP + phosphate <=> 3-hydroxypropionate + ATP + CoA  (cytosol)
   Genes: F927_RS00330 or F927_RS13195

Plant polysaccharide degradation
1. UDP-apiose:apigenin 7-O-beta-D-glucoside 2-O-beta-D-apiofuranosyltransferase
   Apigenin 7-O-beta-D-glucoside + UDP-apiose <=> Apigenin 7-O-[beta-D-apiosyl-(1->2)-beta-D-glucoside] + H+ + UDP  (cytosol)
   Genes: F927_RS08030
2. sucrose hydrolyzing enzyme, EC 3.2.1.26
   H2O + Sucrose => D-Fructose + D-glucose  (cytosol)
   Genes: F927_RS04070

C5-branched dibasic acid metabolism
1. (3S)-citryl-CoA oxaloacetate-lyase (acetyl-CoA-forming)
   (3S)-Citryl-CoA <=> Acetyl-CoA + H+ + Oxaloacetate  (cytosol)
   Genes: F927_RS10720 or WP_005084564.1

Steroid metabolism
1. 3alpha,7alpha,24-trihydroxy-5beta-cholestanoyl-CoA oxidoreductase (NAD)
   25(S)-trihydroxycoprostanoyl-CoA + NAD+ <=> 3a,7a-Dihydroxy-5b-24-oxocholestanoyl-CoA + H+ + NADH  (cytosol)
   Genes: F927_RS09220 or F927_RS02435 or F927_RS07700
2. ergosterol:NADP+ D24(241)-oxidoreductase
   Ergosterol + NADP+ <=> Ergosta-5,7,22,24,(28)-tetraen-3beta-ol + H+ + NADPH  (cytosol)
   Genes: WP_005082015.1

Caffeine metabolism
1. Caffeate carboxy-lyase
   trans-caffeate + H+ <=> 3,4-Dihydroxystyrene + CO2  (cytosol)
   Genes: WP_005083182.1

Diphthamide synthesis
1. Diphthine:ammonia ligase (ADP-forming)
   ATP + Ammonium + Peptide diphthine <=> ADP + H+ + Peptide diphthamide + phosphate  (cytosol)
   Genes: WP_005081526.1

Bile acid metabolism
1. 7alpha,12alpha-dihydroxy-3-oxochol-4-enoate hydro-lyase
   7alpha,12alpha-Dihydroxy-3-oxochol-4-enoate <=> H2O + 12alpha-Hydroxy-3-oxochola-4,6-dienoate  (cytosol)
   Genes: eno
2. rxn03289
   3alpha,7alpha,12alpha,24-Tetrahydroxy-5beta-cholestanoyl-CoA + NAD+ <=> 3alpha,7alpha,12alpha-trihydroxy-24-oxo-5beta-cholestan-26-oyl-CoA(4-) + H+ + NADH  (cytosol)
   Genes: F927_RS07700 or F927_RS02435 or F927_RS09220

Vitamin C metabolism
1. 2, 3-Dioxo-L-Gulonate Decarboxylase (L-Lyxonate-Forming), EC 4.1.1.-
   (4R,5S)-4,5,6-trihydroxy-2,3-dioxohexanoate + H2O => CO2 + L-lyxonate  (cytosol)
   Genes: WP_005083182.1
2. 2, 3-Dioxo-L-Gulonate Decarboxylase (L-Xylonate-Forming), EC 4.1.1.-
   (4R,5S)-4,5,6-trihydroxy-2,3-dioxohexanoate + H2O => CO2 + L-xylonate  (cytosol)
   Genes: WP_005083182.1

Squalene and cholesterol synthesis
1. Diphosphomevalonate Decarboxylase, Cytosol
   (R)-5-Diphosphomevalonate + ATP => ADP + CO2 + Isopentenyl diphosphate + phosphate  (cytosol)
   Genes: hemE
2. (2E,6E)-farnesyl-diphosphate diphosphate-lyase(alpha-farnesene-forming)
   Farnesyl diphosphate <=> alpha-Farnesene + Diphosphate  (cytosol)
   Genes: WP_005080790.1 or F927_RS01270

Diterpenoid biosynthesis
1. (Gibberellin-9),2-oxoglutarate:oxygen oxidoreductase (3beta-hydroxylating)
   2-Oxoglutarate + Gibberellin A9 + O2 <=> CO2 + Gibberellin A4 + Succinate  (cytosol)
   Genes: WP_005084445.1
2. (Gibberellin-20),2-oxoglutarate:oxygen oxidoreductase (3beta-hydroxylating)
   2-Oxoglutarate + Gibberellin 20 + O2 => CO2 + Gibberellin 1 + Succinate  (cytosol)
   Genes: WP_005084445.1

tRNA Charging
1. glutamyl-tRNA reductase, EC 1.2.1.70
   L-Glutamyl-tRNA(Glu) + H+ + NADPH => L-Glutamate 1-semialdehyde + NADP+ + tRNA (Glu)  (cytosol)
   Genes: F927_RS03535 or WP_005081513.1
2. Glutamyl-tRNA synthetase, EC 6.1.1.17
   ATP + L-glutamate + tRNA (Glu) => AMP + L-Glutamyl-tRNA(Glu) + Diphosphate  (cytosol)
   Genes: F927_RS15380

Geraniol degradation
1. geranial:NAD+ oxidoreductase
   H2O + NAD+ + trans-Citral <=> Geranic acid + 2 H+ + NADH  (cytosol)
   Genes: WP_005083664.1 or F927_RS08530
2. 3-hydroxy-5-methylhex-4-enoyl-CoA:NAD+ oxidoreductase
   3-Hydroxy-5-methylhex-4-enoyl-CoA + NAD+ <=> 5-Methyl-3-oxo-4-hexenoyl-CoA + H+ + NADH  (cytosol)
   Genes: F927_RS09220 or F927_RS02435 or F927_RS07700

Arachidonic acid metabolism
1. Glutathione Peroxidase, EC 1.11.1.9
   5(S)-HPETE(1-) + 2 Reduced glutathione => 5(S)-HETE + Oxidized glutathione + H2O  (cytosol)
   Genes: F927_RS15995 or WP_005087200.1 or F927_RS02650 or DS737_RS07365 or F927_RS12850 or WP_004637493.1

Biosynthesis of siderophore group nonribosomal peptides
1. isochorismatase, EC 3.3.2.1
   H2O + Isochorismate => 2,3-Dihydro-2,3-dihydroxybenzoate + Pyruvate  (cytosol)
   Genes: WP_005084747.1

Ascorbate and aldarate metabolism
1. L-Gulono-1,4-lactone lactonohydrolase
   L-gulono-1,4-lactone + H2O <=> L-gulonate + H+  (cytosol)
   Genes: WP_005081501.1

Histone phosphorylation
1. [Protein]-L-serine epimerase
   Protein serine <=> [Protein]-D-serine  (cytosol)
   Genes: WP_017394556.1 or F927_RS08810
2. ATP:protein-L-histidine N(pi)-phosphotransferase
   ATP + Protein histidine => ADP + H+ + Protein N-pros-phosphohistidine  (cytosol)
   Genes: F927_RS14200 or DS737_RS02345

Starch and sucrose metabolism
1. Alpha-Glucosidase, EC 3.2.1.20
   H2O + Maltose => 2 D-glucose  (cytosol)
   Genes: F927_RS04070
2. Sucrose:sucrose 1F-beta-D-fructosyltransferase
   2 Sucrose <=> 1F-beta-D-Fructosylsucrose + D-glucose  (cytosol)
   Genes: F927_RS16245 or WP_005087268.1

Limonene and pinene degradation
1. cis-2-Methyl-5-isopropylhexa-2,5-dienal dehydrogenase
   cis-2-Methyl-5-isopropylhexa-2,5-dienal + H2O + NAD+ <=> cis-2-Methyl-5-isopropylhexa-2,5-dienoic acid + 2 H+ + NADH  (cytosol)
   Genes: F927_RS08530 or WP_005083664.1
2. trans-2-Methyl-5-isopropylhexa-2,5-dienal dehydrogenase
   H2O + NAD+ + trans-2-Methyl-5-isopropylhexa-2,5-dienal <=> 2 H+ + NADH + trans-2-Methyl-5-isopropylhexa-2,5-dienoic acid  (cytosol)
   Genes: WP_005083664.1 or F927_RS08530

Chloroalkane and chloroalkene degradation
1. 3-oxopropanoate synthase, EC 4.1.1.-
   Acetaldehyde + CO2 => H+ + 3-oxopropanoate  (cytosol)
   Genes: WP_005083182.1

Primary amine metabolism
1. Octopamine hydro-lyase (deaminating)
   p-Hydroxyphenylethanolamine <=> (4-hydroxyphenyl)acetaldehyde + Ammonium  (cytosol)
   Genes: DS737_RS02380

D-Arginine and D-ornithine metabolism
1. Ornithine racemase
   Ornithine <=> D-ornithinium(1+)  (cytosol)
   Genes: F927_RS07700 or F927_RS09220

CoA catabolism
1. (R)-Pantetheine Amidohydrolase, EC 3.5.1.92
   H2O + pantetheine => cysteaminium + (R)-Pantothenate  (cytosol)
   Genes: WP_005081669.1 or F927_RS03980

Oxidative phosphorylation
1. Inorganic Diphosphatase, EC 3.6.1.1
   H2O + Diphosphate => H+ + 2 phosphate  (cytosol)
   Genes: F927_RS09875

Bile acid synthesis
1. Palmitoyl Coenzyme A Hydrolase
   choloyl-CoA(4-) + H2O => Cholate + CoA + H+  (cytosol)
   Genes: F927_RS00330 or F927_RS13195
2. Alcohol Dehydrogenase Bile Acid Biosynthesis
   NAD+ + 5beta-cholestane-3alpha,7alpha,26-triol <=> H+ + NADH + 3alpha,7alpha-dihydroxy-5beta-cholestan-26-al  (cytosol)
   Genes: mdh or F927_RS06940 or DS737_RS03760 or F927_RS16540 or F927_RS03940 or F927_RS01840

Selenoamino acid metabolism
1. Se-Adenosylselenohomocysteine Hydrolase, EC 3.3.1.1
   H2O + Se-Adenosylselenohomocysteine => Adenosine + Selenohomocysteine  (cytosol)
   Genes: WP_005084747.1

Taurine and hypotaurine metabolism
1. Hypotaurine:NAD+ Oxidoreductase
   H2O + Hypotaurine + NAD+ <=> H+ + NADH + Taurine  (cytosol)
   Genes: WP_005080868.1
2. L-arginine:taurine amidinotransferase
   L-arginine + Taurine <=> Ornithine + Taurocyamine  (cytosol)
   Genes: WP_005082675.1 or F927_RS06405